One subsystem of Gut microbiome atlas model msp_0229, a genome-scale metabolic model of Prevotella sp. 885 (metagenomic species pangenome msp_0229): 9 reactions.
The model file names no subsystems; reactions are grouped by the subsystem or pathway that their identifiers have in BiGG, VMH, KEGG or MetaCyc, so a group may be only a fragment of its pathway.

1. Glycerol:NAD+ oxidoreductase, EC 1.1.1.1, 1.1.1.2, 1.1.1.21, 1.1.1.72
   NADH + H+ + D-Glyceraldehyde → NAD + Glycerol  (cytosol)

2. Glycerol:NADP+ oxidoreductase, EC 1.1.1.1, 1.1.1.2, 1.1.1.21, 1.1.1.72
   NADPH + H+ + D-Glyceraldehyde → NADP + Glycerol  (cytosol)

3. D-Glyceraldehyde:NAD+ oxidoreductase, EC 1.2.1.3
   H2O + NAD + D-Glyceraldehyde → NADH + 2 H+ + Glycerate  (cytosol)

4. acyl-CoA:sn-glycerol-3-phosphate 1-O-acyltransferase, EC 2.3.1.15
   Glycerol-3-phosphate + Acyl-CoA → CoA + 1-Acyl-sn-glycerol 3-phosphate  (cytosol)

5. 1-acylglycerol-3-phosphate O-acyltransferase, EC 2.3.1.51
   1-Acyl-sn-glycerol 3-phosphate + Acyl-CoA → CoA + 1,2-diacyl-sn-glycerol 3-phosphate  (cytosol)

6. Phosphatidylglycerol:membrane-derived-oligosaccharide-D-glucose, EC 2.7.8.20
   Phosphatidylglycerol + Diglucosyl-diacylglycerol ⇌ 1,2-Diacyl-sn-glycerol + Glycerophosphoglycoglycerolipid  (cytosol)

7. ATP:1,2-diacylglycerol 3-phosphotransferase, EC 2.7.1.107
   ATP + 1,2-Diacyl-sn-glycerol → ADP + 1,2-diacyl-sn-glycerol 3-phosphate  (cytosol)

8. 1,2-Diacyl-sn-glycerol acylhydrolase, EC 3.1.1.3, 3.1.1.79
   H2O + 1,2-Diacyl-sn-glycerol → Carboxylic acid + H+ + Glyceride  (cytosol)

9. Digalactosyl-diacylglycerol galactohydrolase, EC 3.2.1.22
   H2O + DGDG → Galactose + MGDG  (cytosol)

Subsystem: Glycerolipid metabolism